Fatty acid elongation in Moraxella catarrhalis
Subsystem of 480.345 (emmamglass/Bacterial_Pathogens_GENRE_Database), a genome-scale metabolic model of Moraxella catarrhalis. It holds 18 reactions and 6 genes.
The model file names no subsystems; reactions are grouped by the subsystem or pathway that their identifiers have in BiGG, VMH, KEGG or MetaCyc, so a group may be only a fragment of its pathway.
The model names genes by KEGG entries, such as mcs:DR90_1803. These are probably homologs, not this organism's own genes.

reaction | equation | compartment | EC | gene rule | PMID
3-ketoacyl-CoA thiolase | 3-Oxododecanoyl-CoA + CoA ⇌ Decanoyl-CoA + Acetyl-CoA | cytosol | 2.3.1.16 | mcs:DR90_1803 | -
Acetyl-Coa C-Acyltransferase, Putative / 3-Ketoacyl-Coa Thiolase, Putative | Butyryl-CoA + Acetyl-CoA ⇌ 3-Oxohexanoyl-CoA + CoA | cytosol | 2.3.1.16, 2.3.1.9 | mcs:DR90_1803 or mct:MCR_0459 | -
3-Hydroxyacyl-Coa Dehydrogenase (C6:0) | NADH + H+ + 3-Oxohexanoyl-CoA ⇌ NAD + (S)-Hydroxyhexanoyl-CoA | cytosol | 1.1.1.211, 1.1.1.35 | mct:MCR_0091 | -
Enoyl-Coa Hydratase (C6:0) | (S)-Hydroxyhexanoyl-CoA ⇌ H2O + (2E)-Hexenoyl-CoA | cytosol | 4.2.1.-, 4.2.1.17, 4.2.1.74 | mct:MCR_0091 or smic:SmB9_22580 or dex:HWD60_13890 or ecog:FIV45_15430 | -
3-ketoacyl-CoA thiolase | 3-Oxopalmitoyl-CoA + CoA ⇌ Myristoyl-CoA + Acetyl-CoA | cytosol | 2.3.1.155, 2.3.1.16 | mcs:DR90_1803 | -
Acetyl-Coa C-Acyltransferase, Putative / 3-Ketoacyl-Coa Thiolase, Putative | Hexanoyl-CoA + Acetyl-CoA ⇌ 3-Oxooctanoyl-CoA + CoA | cytosol | 2.3.1.16 | mcs:DR90_1803 | -
3-Hydroxyacyl-Coa Dehydrogenase (C8:0) | NADH + H+ + 3-Oxooctanoyl-CoA ⇌ (S)-Hydroxyoctanoyl-CoA + NAD | cytosol | 1.1.1.211, 1.1.1.35 | mct:MCR_0091 | -
Enoyl-Coa Hydratase (C8:0) | (S)-Hydroxyoctanoyl-CoA ⇌ H2O + (2E)-Octenoyl-CoA | cytosol | 4.2.1.17, 4.2.1.74 | mct:MCR_0091 or smic:SmB9_22580 or dex:HWD60_13890 or ecog:FIV45_15430 | -
3-ketoacyl-CoA thiolase | 3-Oxotetradecanoyl-CoA + CoA ⇌ Lauroyl-CoA + Acetyl-CoA | cytosol | 2.3.1.16 | mcs:DR90_1803 | -
3-ketoacyl-CoA thiolase | 3-Oxodecanoyl-CoA + CoA ⇌ Octanoyl-CoA + Acetyl-CoA | cytosol | 2.3.1.16 | mcs:DR90_1803 | -
Enoyl-Coa Hydratase (C10:0) | (S)-Hydroxydecanoyl-CoA ⇌ H2O + (2E)-Decenoyl-CoA | cytosol | 4.2.1.17, 4.2.1.74 | mct:MCR_0091 or smic:SmB9_22580 or dex:HWD60_13890 or ecog:FIV45_15430 | -
3-Hydroxyacyl-Coa Dehydrogenase (C12:0) | NADH + H+ + 3-Oxododecanoyl-CoA ⇌ (S)-3-Hydroxydodecanoyl-CoA + NAD | cytosol | 1.1.1.211, 1.1.1.35 | mct:MCR_0091 | -
Enoyl-Coa Hydratase (C12:0) | (S)-3-Hydroxydodecanoyl-CoA ⇌ H2O + (2E)-Dodecenoyl-CoA | cytosol | 4.2.1.17, 4.2.1.74 | mct:MCR_0091 or smic:SmB9_22580 or dex:HWD60_13890 or ecog:FIV45_15430 | -
3-Hydroxyacyl-Coa Dehydrogenase (C14:0) | NADH + H+ + 3-Oxotetradecanoyl-CoA ⇌ (S)-3-Hydroxytetradecanoyl-CoA + NAD | cytosol | 1.1.1.211, 1.1.1.35 | mct:MCR_0091 | -
Enoyl-Coa Hydratase (C14:0) | (S)-3-Hydroxytetradecanoyl-CoA ⇌ H2O + (2E)-Tetradecenoyl-CoA | cytosol | 4.2.1.17, 4.2.1.74 | mct:MCR_0091 or smic:SmB9_22580 or dex:HWD60_13890 or ecog:FIV45_15430 | -
3-Hydroxyacyl-Coa Dehydrogenase (C16:0) | NADH + H+ + 3-Oxopalmitoyl-CoA ⇌ (S)-3-Hydroxyhexadecanoyl-CoA + NAD | cytosol | 1.1.1.211, 1.1.1.35 | mct:MCR_0091 | -
Enoyl-Coa Hydratase (C16:0) | (S)-3-Hydroxyhexadecanoyl-CoA ⇌ H2O + (2E)-Hexadecenoyl-CoA | cytosol | 4.2.1.17, 4.2.1.74 | mct:MCR_0091 or smic:SmB9_22580 or dex:HWD60_13890 or ecog:FIV45_15430 | -
(3S)-3-Hydroxyacyl-CoA hydro-lyase | (S)-3-Hydroxyacyl-CoA ⇌ trans-2-Enoyl-CoA + H2O | cytosol | 4.2.1.-, 4.2.1.134, 4.2.1.17 | dex:HWD60_13890 | -